One subsystem of Path2Models BMID000000141865, a genome-scale metabolic model of Hahella chejuensis (strain KCTC 2396): 20 reactions and 30 genes.
The model assigns no subsystems; reactions are grouped by the KEGG pathway of their KEGG reaction, so a group may be only a fragment of its pathway. Arrows are two-way because the pipeline did not curate directions.

- sedoheptulose 7-phosphate(2-) ⇌ D-glycero-beta-D-manno-heptose 7-phosphate in the intracellular. D-glycero-beta-D-manno-heptose-7-phosphate aldose-ketose-isomerase (EC 5.3.1.28), encoded by HCH_01840 or HCH_05896 or HCH_06182.
- H(+) + D-glycero-beta-D-manno-heptose 1,7-bisphosphate + ADP ⇌ D-glycero-beta-D-manno-heptose 7-phosphate + ATP in the intracellular. ATP:D-glycero-beta-D-manno-heptose 7-phosphate 1-phosphotransferase (EC 2.7.1.167), encoded by HCH_01059.
- D-glycero-beta-D-manno-heptose 1,7-bisphosphate + H2O ⇌ D-glycero-beta-D-manno-heptose 1-phosphate + phosphate in the intracellular. D-glycero-beta-D-manno-heptose 1,7-bisphosphate 7-phosphohydrolase (EC 3.1.3.82), encoded by HCH_00020.
- H(+) + D-glycero-beta-D-manno-heptose 1-phosphate + ATP ⇌ diphosphate(3-) + ADP-D-glycero-D-manno-heptose(2-) in the intracellular. ATP:D-glycero-beta-D-manno-heptose 1-phosphate adenylyltransferase (EC 2.7.7.70), encoded by HCH_01059 or MetaCyc_GHAL_1018_MONOMER.
- H(+) + diphosphate(3-) + CMP-3-deoxy-D-manno-octulosonate ⇌ CTP(3-) + 3-deoxy-D-manno-octulosonate in the intracellular. CTP:3-deoxy-D-manno-octulosonate cytidylyltransferase (EC 2.7.7.38), encoded by HCH_02706 or MetaCyc_GHAL_2603_MONOMER.
- phosphate + 3-deoxy-D-manno-octulosonate ⇌ 8-phosphonato-3-deoxy-D-manno-oct-2-ulosonate(3-) + H2O in the intracellular. 3-Deoxy-D-manno-octulosonate-8-phosphate 8-phosphohydrolase (EC 3.1.3.45), encoded by HCH_05316 or MetaCyc_GHAL_5123_MONOMER.
- D-arabinose 5-phosphate + H2O + phosphoenolpyruvate ⇌ 8-phosphonato-3-deoxy-D-manno-oct-2-ulosonate(3-) + phosphate in the intracellular. phosphoenolpyruvate:D-arabinose-5-phosphate C-(1-carboxyvinyl)transferase (phosphate-hydrolysing, 2-carboxy-2-oxoethyl-forming) (EC 2.5.1.55, 4.1.2.16), encoded by HCH_01866 or MetaCyc_GHAL_1793_MONOMER.
- H(+) + D-glycero-alpha-D-manno-heptose 1-phosphate + GTP ⇌ diphosphate(3-) + GDP-D-glycero-alpha-D-manno-heptose in the intracellular. GTP:D-glycero-alpha-D-manno-heptose 1-phosphate guanylyltransferase (EC 2.7.7.71), encoded by HCH_06180.
- (KDO)2-(lauroyl)-lipid IVA + holo-[acyl-carrier protein] ⇌ a dodecanoyl-[acp] + (KDO)2-lipid IVA in the intracellular. R05146 (EC 2.3.1.-), encoded by HCH_00023 or HCH_01058 or MetaCyc_GHAL_24_MONOMER or MetaCyc_GHAL_1017_MONOMER.
- H(+) + CMP + (KDO)2-lipid IVA ⇌ (KDO)-lipid IVA + CMP-3-deoxy-D-manno-octulosonate in the intracellular. CMP-3-deoxy-D-manno-oct-2-ulosonate:(KDO)-lipid IVA 3-deoxy-D-manno-oct-2-ulosonate transferase (EC 2.4.99.13), encoded by HCH_05997 or MetaCyc_GHAL_5792_MONOMER.
- H(+) + (KDO)-lipid IVA + CMP ⇌ lipid IVA(4-) + CMP-3-deoxy-D-manno-octulosonate in the intracellular. CMP-3-deoxy-D-manno-oct-2-ulosonate:lipid IVA 3-deoxy-D-manno-oct-2-ulosonate transferase (EC 2.4.99.12), encoded by HCH_05997 or MetaCyc_GHAL_5792_MONOMER.
- H(+) + lipid IVA(4-) + ADP ⇌ lipid A disaccharide + ATP in the intracellular. ATP:2,3,2',3'-tetrakis(3-hydroxytetradecanoyl)-D-glucosaminyl-beta-D-1,6-glucosaminyl-alpha-phosphate 4-O'-phosphotransferase (EC 2.7.1.130), encoded by HCH_02704 or MetaCyc_GHAL_2601_MONOMER.
- H(+) + lipid A disaccharide + UDP ⇌ UDP-2,3-bis(3-hydroxytetradecanoyl)-D-glucosamine(2-) + lipid X(2-) in the intracellular. UDP-2,3-bis(3-hydroxytetradecanoyl)glucosamine:2,3-bis-(3-hydroxytetradecanoyl)-alpha-D-glucosaminyl-1-phosphate 2,3-bis(3-hydroxytetradecanoyl)-glucosaminyltransferase (EC 2.4.1.182), encoded by HCH_05238 or MetaCyc_GHAL_5047_MONOMER.
- 2 H(+) + lipid X(2-) + UMP(2-) ⇌ UDP-2,3-bis(3-hydroxytetradecanoyl)-D-glucosamine(2-) + H2O in the intracellular. UDP-2,3-bis[(3R)-3-hydroxymyristoyl]-alpha-D-glucosamine 2,3-bis[(3R)-3-hydroxymyristoyl]-beta-D-glucosaminyl 1-phosphate phosphohydrolase (EC 3.6.1.54), encoded by HCH_02151 or MetaCyc_GHAL_2077_MONOMER.
- UDP-2,3-bis(3-hydroxytetradecanoyl)-D-glucosamine(2-) + holo-[acyl-carrier protein] ⇌ (3R)-3-Hydroxytetradecanoyl-[acyl-carrier protein] + UDP-3-O-[(3R)-3-hydroxytetradecanoyl]-D-glucosamine(1-) in the intracellular. (3R)-3-hydroxymyristoyl-[acyl-carrier protein]:UDP-3-O-[(3R)-3-hydroxymyristoyl]-alpha-D-glucosamine N-acetyltransferase (EC 2.3.1.191), encoded by HCH_05241.
- UDP-3-O-[(3R)-3-hydroxytetradecanoyl]-N-acetyl-alpha-D-glucosamine + holo-[acyl-carrier protein] ⇌ (3R)-3-Hydroxytetradecanoyl-[acyl-carrier protein] + UDP-N-acetyl-alpha-D-glucosamine(2-) in the intracellular. (R)-3-Hydroxytetradecanoly-[acyl-carrier-protein]:UDP-N-acetyl-glucosamine 3-O-(3-hydroxytetradecanoyl)transferase (EC 2.3.1.129), encoded by HCH_05239.
- H2O + UDP-3-O-[(3R)-3-hydroxytetradecanoyl]-N-acetyl-alpha-D-glucosamine ⇌ UDP-3-O-[(3R)-3-hydroxytetradecanoyl]-D-glucosamine(1-) + acetate in the intracellular. UDP-3-O-[(3R)-3-hydroxymyristoyl]-N-acetylglucosamine amidohydrolase (EC 3.5.1.108), encoded by HCH_05876 or MetaCyc_GHAL_5667_MONOMER.
- H(+) + D-glycero-alpha-D-manno-heptose 1,7-bisphosphate + ADP ⇌ ATP + D-glycero-alpha-D-manno-heptose 7-phosphate in the intracellular. ATP:D-glycero-alpha-D-manno-heptose 7-phosphate 1-phosphotransferase (EC 2.7.1.168), encoded by HCH_06166.
- sedoheptulose 7-phosphate(2-) ⇌ D-glycero-alpha-D-manno-heptose 7-phosphate in the intracellular. D-glycero-alpha-D-manno-heptose 7-phosphate aldose-ketose-isomerase (EC 5.3.1.28), encoded by HCH_01840 or HCH_05896 or HCH_06182.
- H2O + D-glycero-alpha-D-manno-heptose 1,7-bisphosphate ⇌ D-glycero-alpha-D-manno-heptose 1-phosphate + phosphate in the intracellular. D-glycero-alpha-D-manno-heptose 1,7-bisphosphate 7-phosphohydrolase (EC 3.1.3.83), encoded by HCH_00020.

Subsystem: Lipopolysaccharide biosynthesis